Plant polysaccharide degradation in Streptococcus sanguinis SK1
Subsystem of AGORA2 Streptococcus sanguinis SK1, a genome-scale metabolic model of Streptococcus sanguinis SK1, version 2.01. It holds 5 reactions and 4 genes.

reaction | equation | compartment | EC | gene rule | PMID
UDP-apiose:apigenin 7-O-beta-D-glucoside 2-O-beta-D-apiofuranosyltransferase | Apigenin 7-O-beta-D-glucoside + UDP-apiose <=> Apigenin 7-O-[beta-D-apiosyl-(1->2)-beta-D-glucoside] + H+ + UDP | cytosol | - | A0W71_RS07625 | -
a-galactosidase (stachyose) | H2O + Stachyose <=> D-Galactose + Raffinose | cytosol | 3.2.1.22 | DQM63_RS09445 or A0W71_RS07550 | -
Raffinose galactohydrolase | H2O + Raffinose => D-Galactose + Sucrose | cytosol | 3.2.1.22 | DQM63_RS09445 or A0W71_RS07550 | -
raffinose hydrolyzing enzyme | H2O + Raffinose => D-Fructose + Melibiose | cytosol | 3.2.1.26 | A0W71_RS08895 | -
a-galactosidase (melibiose) | H2O + Melibiose => D-Galactose + D-glucose | cytosol | 3.2.1.22 | DQM63_RS09445 or A0W71_RS07550 | -

Genes: A0W71_RS07625, DQM63_RS09445, A0W71_RS07550, A0W71_RS08895